Cardiolipin Biosynthesis CL(i-12:0/a-15:0/a-21:0/i-15:0)[rac] (SMP0415461)

Organism: Mus musculus
Category: Metabolite Pathway / Metabolic

Reactions among these elements:
1. Dihydroxyacetone phosphate + NADH => Glycerol 3-phosphate + NAD; enzyme: Glycerol-3-phosphate dehydrogenase [NAD(+)], cytoplasmic (Gpd1)
2. Isododecanoyl-CoA + Glycerol 3-phosphate => Coenzyme A + LysoPA(i-12:0/0:0); enzyme: Glycerol-3-phosphate acyltransferase
3. LysoPA(i-12:0/0:0) + Anteisopentadecanoyl-CoA => PA(i-12:0/a-15:0) + Coenzyme A; enzyme: 1-Acyl-sn-glycerol-3-phosphate acyltransferase epsilon
4. Cytidine triphosphate + PA(i-12:0/a-15:0) => Pyrophosphate + CDP-DG(i-12:0/a-15:0); enzyme: Phosphatidate cytidylyltransferase 2
5. CDP-DG(i-12:0/a-15:0) + Glycerol 3-phosphate => PGP(i-12:0/a-15:0) + Cytidine monophosphate; enzyme: CDP-diacylglycerol--glycerol-3-phosphate 3-phosphatidyltransferase, mitochondrial

Proteins:
Glycerol-3-phosphate dehydrogenase [NAD(+)], cytoplasmic (Gpd1, P13707); Glycerol-3-phosphate dehydrogenase [NAD(+)], cytoplasmic (Gpd1, Q5DTS5); 1-Acyl-sn-glycerol-3-phosphate acyltransferase epsilon (Agpat5, Q9D1E8); 1-acyl-sn-glycerol-3-phosphate acyltransferase epsilon (Agpat5, Q8CGN6); Phosphatidate cytidylyltransferase 2 (Cds2, Q99L43); Phosphatidate cytidylyltransferase 2 (Cds2, Q6NSU1); CDP-diacylglycerol--glycerol-3-phosphate 3-phosphatidyltransferase, mitochondrial (Pgs1, Q8BHF7); CDP-diacylglycerol--glycerol-3-phosphate 3-phosphatidyltransferase, mitochondrial (Pgs1, Q8R4R7); Phosphatidylglycerophosphatase and protein-tyrosine phosphatase 1 (Ptpmt1, Q66GT5); Phosphatidylglycerophosphatase and protein-tyrosine phosphatase 1 (Ptpmt1, Q9D622); Glycerol-3-phosphate acyltransferase; Cardiolipin synthase

Genes in the diagram:
Gpam, Crls1

Metabolites:
Anteisopentadecanoyl-CoA; CDP-DG(a-21:0/i-15:0); CDP-DG(i-12:0/a-15:0); Coenzyme A; Cytidine monophosphate; Cytidine triphosphate; Dihydroxyacetone phosphate; Glycerol 3-phosphate; Hydrogen Ion; Isododecanoyl-CoA; LysoPA(i-12:0/0:0); NAD; NADH; PA(i-12:0/a-15:0); PG(16:0/16:0); PGP(i-12:0/a-15:0); Phosphate; Pyrophosphate; Water

Summary:
Cardiolipin (CL) is an important component of the inner mitochondrial membrane where it constitutes about 20% of the total lipid composition. It is essential for the optimal function of numerous enzymes that are involved in mitochondrial energy metabolism (Wikipedia). Cardiolipin biosynthesis occurs mainly in the mitochondria, but there also exists an alternative synthesis route for CDP-diacylglycerol that takes place in the endoplasmic reticulum. This second route may supplement this pathway. All membrane-localized enzymes are coloured dark green in the image. First, dihydroxyacetone phosphate (or glycerone phosphate) from glycolysis is used by the cytosolic enzyme glycerol-3-phosphate dehydrogenase [NAD(+)] to synthesize sn-glycerol 3-phosphate. Second, the mitochondrial outer membrane enzyme glycerol-3-phosphate acyltransferase esterifies an acyl-group to the sn-1 position of sn-glycerol 3-phosphate to form 1-acyl-sn-glycerol 3-phosphate (lysophosphatidic acid or LPA). Third, the enzyme 1-acyl-sn-glycerol-3-phosphate acyltransferase converts LPA into phosphatidic acid (PA or 1,2-diacyl-sn-glycerol 3-phosphate) by esterifying an acyl-group to the sn-2 position of the glycerol backbone. PA is then transferred to the inner mitochondrial membrane to continue cardiolipin synthesis. Fourth, magnesium-dependent phosphatidate cytidylyltransferase catalyzes the conversion of PA into CDP-diacylglycerol. Fifth, CDP-diacylglycerol--glycerol-3-phosphate 3-phosphatidyltransferase synthesizes phosphatidylglycerophosphate (PGP). Sixth, phosphatidylglycerophosphatase and protein-tyrosine phosphatase dephosphorylates PGP to form phosphatidylglycerol (PG). Last, cardiolipin synthase catalyzes the synthesis of cardiolipin by transferring a phosphatidyl group from a second CDP-diacylglycerol to PG. It requires a divalent metal cation cofactor.

References:
PMID 3027100, PMID 3755721, PMID 3015943, PMID 1721057, PMID 16682971, PMID 16141072